AGORA2 Streptococcus agalactiae FSL S3 003: Bile acid metabolism
Organism: Streptococcus agalactiae FSL S3 003
3 reactions and 6 genes.

reaction | equation | compartment | EC | gene rule | PMID
GDCABSHe: Glycodeoxycholate hydrolysis by bile salt hydrolase (EC 3.5.1.24) | Glycodeoxycholic Acid + H2O => deoxycholic acid + Glycine + H+ | extracellular space | - | QOR44_RS00735 [WP_001231504.1] or WP_001866146.1 or QOR44_RS09060 [WP_000842268.1] or SAG0048_RS118510 or WP_001254339.1 | -
HC01459OR: rxn03289 | 3alpha,7alpha,12alpha,24-Tetrahydroxy-5beta-cholestanoyl-CoA + NAD+ <=> 3alpha,7alpha,12alpha-trihydroxy-24-oxo-5beta-cholestan-26-oyl-CoA(4-) + H+ + NADH | cytosol | - | SAG0048_RS112325 | -
TDCABSHe: Taurodeoxycholate hydrolysis by bile salt hydrolase (EC 3.5.1.24) | H2O + Taurodeoxycholic acid => deoxycholic acid + Taurine | extracellular space | - | QOR44_RS09060 [WP_000842268.1] or QOR44_RS00735 [WP_001231504.1] or WP_001866146.1 or WP_001254339.1 or SAG0048_RS118510 | -

Genes: QOR44_RS00735, WP_001866146.1, QOR44_RS09060, SAG0048_RS118510, WP_001254339.1, SAG0048_RS112325